Drug metabolism in Escherichia coli p0305293 8
Subsystem of AGORA2 Escherichia coli p0305293 8, a genome-scale metabolic model of Escherichia coli p0305293 8, version 2.01. It holds 185 reactions and 4 genes.

reaction | equation | compartment | EC | gene rule | PMID
1-hydroxy S-ibuprofen beta-glucuronidase | 1-hydroxy S-ibuprofen-glucuronide + H2O -> 1-hydroxy S-ibuprofen + D-glucuronate + H+ | cytosol | - | 1116096.3.2172_56.peg | -
1-OH-midazolam-glucuronide beta-glucuronidase | 1-OH-midazolam-glucuronide + H2O -> 1-OH-midazolam + D-glucuronate | cytosol | - | 1116096.3.2172_56.peg | -
2-hydroxy-atorvastatin-acyl-glucuronide beta-glucuronidase | 2-hydroxy-atorvastatin-acyl-glucuronide + H2O -> 2-hydroxy-atorvastatin-acid / ortho-hydroxy-atorvastatin acid + D-glucuronate + H+ | cytosol | - | 1116096.3.2172_56.peg | -
2-hydroxy-atorvastatin-lactone-glucuronide beta-glucuronidase | 2-hydroxy-atorvastatin-lactone-glucuronide + H2O -> 2-hydroxy-atorvastatin-lactone / ortho-hydroxy-atorvastatin lactone + D-glucuronate | cytosol | - | 1116096.3.2172_56.peg | -
2-hydroxy-S-ibuprofen beta-glucuronidase | 2-hydroxy S-ibuprofen-glucuronide + H2O -> 2-hydroxy-S-ibuprofen + D-glucuronate + H+ | cytosol | - | 1116096.3.2172_56.peg | -
2-Hydroxy Carbamazepine Glucuronide beta-glucuronidase | 2-Hydroxy Carbamazepine Glucuronide + H2O -> 2-Hydroxycarbamazepine + D-glucuronate | cytosol | - | 1116096.3.2172_56.peg | -
2-Hydroxymetronidazole Glucuronide beta-glucuronidase | 2-Hydroxymetronidazole Glucuronide + H2O -> 2-Hydroxymetronidazole + D-glucuronate | cytosol | - | 1116096.3.2172_56.peg | -
3-hydroxy S-ibuprofen beta-glucuronidase | 3-hydroxy S-ibuprofen-glucuronide + H2O -> 3-hydroxy S-ibuprofen + D-glucuronate + H+ | cytosol | - | 1116096.3.2172_56.peg | -
3-Hydroxy Carbamazepine Glucuronide beta-glucuronidase | 3-Hydroxy Carbamazepine Glucuronide + H2O -> 3-Hydroxycarbamazepine + D-glucuronate | cytosol | - | 1116096.3.2172_56.peg | -
3-Hydroxydesloratadine Glucuronide beta-glucuronidase | 3-Hydroxydesloratadine Glucuronide + H2O -> 3-Hydroxydesloratadine + D-glucuronate | cytosol | - | 1116096.3.2172_56.peg | -
3-Hydroxy N-Desethylamiodarone Glucuronide (3-Hydroxy_MDEA_Glc) (M15) beta-glucuronidase | 3-Hydroxy N-Desethylamiodarone Glucuronide (3-Hydroxy_MDEA_Glc) (M15) + H2O -> 3-Hydroxy N-Desethylamiodarone (3-Hydroxy_MDEA) (M8) + D-glucuronate | cytosol | - | 1116096.3.2172_56.peg | -
3-Hydroxymorphinan O-Glucuronide beta-glucuronidase | 3-Hydroxymorphinan O-Glucuronide + H2O -> 3-Hydroxymorphinan + D-glucuronate | cytosol | - | 1116096.3.2172_56.peg | -
4-Dehydroxytempol 1-O-Glucuronide beta-glucuronidase | 4-Dehydroxytempol 1-O-Glucuronide + H2O -> 4-Dehydroxytempol + D-glucuronate + H+ | cytosol | - | 1116096.3.2172_56.peg | -
4-OH-midazolam-glucuronide beta-glucuronidase | 4-OH-midazolam-glucuronide + H2O -> 4-OH-midazolam + D-glucuronate | cytosol | - | 1116096.3.2172_56.peg | -
4-Hydroxydiclofenac Glucuronide beta-glucuronidase | 4-Hydroxydiclofenac Glucuronide + H2O -> 4-Hydroxydiclofenac + D-glucuronate + H+ | cytosol | - | 1116096.3.2172_56.peg | -
4-Hydroxybenzyl Ketoprofen Glucuronide beta-glucuronidase | 4-Hydroxybenzyl Ketoprofen Glucuronide + H2O -> 4-Hydroxybenzyl Ketoprofen + D-glucuronate + H+ | cytosol | - | 1116096.3.2172_56.peg | -
4-Hydroxy Levamisole Glucuronide beta-glucuronidase | 4-Hydroxy Levamisole Glucuronide + H2O -> 4-Hydroxy Levamisole (M1) + D-glucuronate | cytosol | - | 1116096.3.2172_56.peg | -
4-Hydroxymethamphetamine Glucuronide beta-glucuronidase | 4-Hydroxymethamphetamine Glucuronide + H2O -> 4-Hydroxymethamphetamine + D-glucuronate + H+ | cytosol | - | 1116096.3.2172_56.peg | -
4-Hydroxypropranolol Glucuronide beta-glucuronidase | 4-Hydroxypropranolol Glucuronide + H2O -> 4-Hydroxypropanolol + D-glucuronate | cytosol | - | 1116096.3.2172_56.peg | -
4-Hydroxy Triazolam Glucuronide beta-glucuronidase | 4-Hydroxy Triazolam Glucuronide + H2O -> 4-Hydroxytriazolam + D-glucuronate | cytosol | - | 1116096.3.2172_56.peg | -
4-Hydroxyvoriconazole Glucuronide beta-glucuronidase | 4-Hydroxyvoriconazole Glucuronide + H2O -> 4-Hydroxyvoriconazole + D-glucuronate + H+ | cytosol | - | 1116096.3.2172_56.peg | -
Dihydrouracil Dehydrogenase (NADP) (5,6-dihydro-fluorouracil) | 5,6-Dihydro-5-fluorouracil + NADP+ <-> 5-Fluorouracil + H+ + NADPH | cytosol | - | 1116096.3.2779_36.peg | -
5-hydroxy-fluvastatin-glucuronide beta-glucuronidase | 5-hydroxy-fluvastatin-glucuronide + H2O -> 5-hydroxy-fluvastatin + D-glucuronate | cytosol | - | 1116096.3.2172_56.peg | -
5-Hydroxy-Sulfapyridine-O-Glucuronide beta-glucuronidase | 5-Hydroxy-Sulfapyridine-O-Glucuronide + H2O -> 5-Hydroxy-Sulfapyridine + D-glucuronate + H+ | cytosol | - | 1116096.3.2172_56.peg | -
6-beta-OH-gliclazide-glucuronide beta-glucuronidase | 6-beta-OH-gliclazide-glucuronide + H2O -> 6-beta-OH-gliclazide + D-glucuronate | cytosol | - | 1116096.3.2172_56.peg | -
6-hydroxy-fluvastatin-glucuronide beta-glucuronidase | 6-hydroxy-fluvastatin-glucuronide + H2O -> 6-hydroxy-fluvastatin + D-glucuronate | cytosol | - | 1116096.3.2172_56.peg | -
7-beta-OH-gliclazide beta-glucuronidase | 7-beta-OH-gliclazide-glucuronide + H2O -> 7-beta-OH-gliclazide + D-glucuronate | cytosol | - | 1116096.3.2172_56.peg | -
7-hydroxy-Efavirenz Glucuronide beta-glucuronidase | 7-hydroxy-Efavirenz Glucuronide + H2O -> 7-hydroxy-Efavirenz + D-glucuronate + H+ | cytosol | - | 1116096.3.2172_56.peg | -
8 14-Dihydroxyefavirenz Glucuronide beta-glucuronidase | 8,14-Dihydroxyefavirenz Glucuronide + H2O -> 8,14-Dihydroxyefavirenz + D-glucuronate + H+ | cytosol | - | 1116096.3.2172_56.peg | -
8-hydroxy-Efavirenz Glucuronide beta-glucuronidase | 8-hydroxy-Efavirenz Glucuronide + H2O -> 8-hydroxy-Efavirenz + D-glucuronate + H+ | cytosol | - | 1116096.3.2172_56.peg | -
5-aminosalicylic acid acetylation | 5-Aminosalicylic Acid (Mesalamine) + Acetyl-CoA -> N-Acetyl-5-Aminosalicylic Acid + CoA | cytosol | - | 1116096.3.1960_48.peg | -
Acetaminophen glucuronide beta-glucuronidase | Acetaminophen glucuronide + H2O -> acetaminophen/ paracetamol + D-glucuronate | cytosol | - | 1116096.3.2172_56.peg | -
Acetaminophen Glucuronide beta-glucuronidase | Acetaminophen Glucuronide + H2O -> acetaminophen/ paracetamol + D-glucuronate | cytosol | - | 1116096.3.2172_56.peg | -
Acetyl 4-Aminobenzoylglycine Glucuronide beta-glucuronidase | Acetyl 4-Aminobenzoylglycine Glucuronide + H2O -> Acetyl 4-Aminobenzoylglycine + D-glucuronate | cytosol | - | 1116096.3.2172_56.peg | -
Glycerone Phosphate Phosphohydrolase (Fostamatinib), periplasmatic | O2 [periplasm] + R788 (Fostamatinib) [periplasm] -> CO2 [periplasm] + H+ [cytosol] + phosphate [cytosol] + R406 [periplasm] | several | - | - | -
4-Hydroxyalprazolam Glucuronide beta-glucuronidase | 4-Hydroxyalprazolam Glucuronide + H2O -> 4-Hydroxyalprazolam + D-glucuronate | cytosol | - | 1116096.3.2172_56.peg | -
Alpha-Hydroxyalprazolam Glucuronide beta-glucuronidase | Alpha-Hydroxyalprazolam Glucuronide + H2O -> Alpha-Hydroxyalprazolam + D-glucuronate | cytosol | - | 1116096.3.2172_56.peg | -
Desmethylalfentanil Glucuronide (AM14 Glucuronide) beta-glucuronidase | Desmethylalfentanil Glucuronide (AM14 Glucuronide) + H2O -> Desmethylalfentanil (AM14) + D-glucuronate + H+ | cytosol | - | 1116096.3.2172_56.peg | -
AM1c-glucuronide (cyclosporine) beta-glucuronidase | AM1c-glucuronide (cyclosporine) + H2O -> AM1c (cyclosporine) + D-glucuronate | cytosol | - | 1116096.3.2172_56.peg | -
N-(4-Hydroxyphenyl)Propanamide Glucuronide (AM5 Glucuronide) beta-glucuronidase | N-(4-Hydroxyphenyl)Propanamide Glucuronide (AM5 Glucuronide) + H2O -> N-(4-Hydroxyphenyl)Propanamide (AM5) + D-glucuronate + H+ | cytosol | - | 1116096.3.2172_56.peg | -
Desmethylnoralfentanil Glucuronide (AM6 Glucuronide) beta-glucuronidase | Desmethylnoralfentanil Glucuronide (AM6 Glucuronide) + H2O -> Desmethylnoralfentanil (AM6) + D-glucuronate + H+ | cytosol | - | 1116096.3.2172_56.peg | -
Carboxylamiodarone Glucuronide (M19) beta-glucuronidase | Carboxylamiodarone Glucuronide (M19) + H2O -> Carboxylamiodarone (M12) + D-glucuronate + H+ | cytosol | - | 1116096.3.2172_56.peg | -
Amiodarone Glucuronide (M16) beta-glucuronidase | Amiodarone Glucuronide (M16) + H2O -> Amiodarone + D-glucuronate + H+ | cytosol | - | 1116096.3.2172_56.peg | -
Amantadine M6 Glucuronide beta-glucuronidase | Amantadine M6 Glucuronide + H2O -> Oxidation Product Of M3 M6 + D-glucuronate | cytosol | - | 1116096.3.2172_56.peg | -
4-Aminobenzoylglycine Glucuronide beta-glucuronidase | 4-Aminobenzoylglycine Glucuronide + H2O -> 4-Aminobenzoylglycine + D-glucuronate | cytosol | - | 1116096.3.2172_56.peg | -
atorvastatin-acyl-glucuronide / G2 beta-glucuronidase | atorvastatin-acyl-glucuronide / G2 -> atorvastatin-lactone + D-glucuronate | cytosol | - | 1116096.3.2172_56.peg | -
atorvastatin-ether-glucuronide -G1 beta-glucuronidase | atorvastatin-ether-glucuronide -G1 + 2 H2O -> atorvastatin-acid + 2 D-glucuronate | cytosol | - | 1116096.3.2172_56.peg | -
atorvastatin-lactone-ether-glucuronide / G3 beta-glucuronidase | atorvastatin-lactone-ether-glucuronide / G3 + H2O -> atorvastatin-lactone + D-glucuronate | cytosol | - | 1116096.3.2172_56.peg | -
Bis-(P-Hydroxy-Phenyl)-Pyridyl-2-Methane Glucuronide beta-glucuronidase | Bis-(P-Hydroxy-Phenyl)-Pyridyl-2-Methane Glucuronide + H2O -> (Bis-(P-Hydroxyphenyl)-Pyridyl-2-Methane + D-glucuronate + H+ | cytosol | - | 1116096.3.2172_56.peg | -
BILR M10 beta-glucuronidase | BILR M10 + H2O -> BILR 355 + D-glucuronate + H+ | cytosol | - | 1116096.3.2172_56.peg | -
BILR M12 beta-glucuronidase | BILR M12 + H2O -> BILR M7 + D-glucuronate + H+ | cytosol | - | 1116096.3.2172_56.peg | -
BILR M15 beta-glucuronidase | BILR M15 + H2O -> BILR M14 + D-glucuronate + H+ | cytosol | - | 1116096.3.2172_56.peg | -
BILR M16 beta-glucuronidase | BILR M16 + H2O -> BILR 355 + D-glucuronate + H+ | cytosol | - | 1116096.3.2172_56.peg | -
Bosentan Glucuronide beta-glucuronidase | Bosentan Glucuronide + H2O -> Bosentan + D-glucuronate + H+ | cytosol | - | 1116096.3.2172_56.peg | -
Benzoic Acid Glucuronide beta-glucuronidase | Benzoic Acid Glucuronide + H2O -> benzoate + D-glucuronate + H+ | cytosol | - | 1116096.3.2172_56.peg | -
Chloramphenicol Microbiota nitroreduction, periplasmatic | Chloramphenicol [periplasm] + H+ [cytosol] + NADPH [cytosol] <-> H2O [cytosol] + NADP+ [cytosol] + Nitrosochloramphenicol [periplasm] | several | - | - | -
S-carboxy ibuprofen beta-glucuronidase | S-carboxy ibuprofen glucuronide + H2O -> S-carboxy ibuprofen + D-glucuronate + H+ | cytosol | - | 1116096.3.2172_56.peg | -
Carbamazepine Glucuronide beta-glucuronidase | Carbamazepine Glucuronide + H2O -> Carbamazepine + D-glucuronate | cytosol | - | 1116096.3.2172_56.peg | -
Cytochrome Cbb3 oxidase (Ubiquinol), periplasmatic | 4 H+ [cytosol] + 0.5 O2 [cytosol] + Ubiquinol-8 [cytosol] -> H2O [cytosol] + 4 H+ [periplasm] + Ubiquinone-8 [cytosol] | several | - | - | -
CD6168 Glucuronide beta-glucuronidase | CD6168 Glucuronide + H2O -> CD6168 + D-glucuronate + 2 H+ | cytosol | - | 1116096.3.2172_56.peg | -
Chloramphenicol 3-Glucuronide beta-glucuronidase | Chloramphenicol 3-Glucuronide + H2O -> Chloramphenicol + D-glucuronate | cytosol | - | 1116096.3.2172_56.peg | -
Carboxycelecoxib Glucuronide beta-glucuronidase | Carboxycelecoxib Glucuronide + H2O -> Carboxycelecoxib + D-glucuronate + H+ | cytosol | - | 1116096.3.2172_56.peg | -
Celecoxib Glucuronide beta-glucuronidase | Celecoxib Glucuronide + H2O -> Celecoxib + D-glucuronate | cytosol | - | 1116096.3.2172_56.peg | -
Clopidogrel Acyl-Beta-D-Glucuronide beta-glucuronidase | Clopidogrel Acyl-Beta-D-Glucuronide + H2O -> Clopidogrel Carboxylic Acid + D-glucuronate | cytosol | - | 1116096.3.2172_56.peg | -
cerivastatin-M1-glucuronide beta-glucuronidase | cerivastatin-M1-glucuronide + H2O -> cerivastatin-M1 + D-glucuronate | cytosol | - | 1116096.3.2172_56.peg | -
cerivastatin-M23-glucuronide beta-glucuronidase | cerivastatin-M23-glucuronide + H2O -> cerivastatin-M23 + D-glucuronate | cytosol | - | 1116096.3.2172_56.peg | -
Clonazepam Microbiota nitroreduction, periplasmatic | Clonazepam [periplasm] + 3 H+ [cytosol] + 3 NADPH [cytosol] <-> 7-Aminoclonazepam [periplasm] + 2 H2O [cytosol] + 3 NADP+ [cytosol] | several | - | - | -
Deaminated Amiodarone Glucuronide (M14) beta-glucuronidase | Deaminated Amiodarone Glucuronide (M14) + H2O -> Deaminated Amiodarone (M5) + D-glucuronate | cytosol | - | 1116096.3.2172_56.peg | -
Diclofenac Acyl Glucuronide beta-glucuronidase | Diclofenac Acyl Glucuronide + H2O -> Diclofenac + D-glucuronate + H+ | cytosol | - | 1116096.3.2172_56.peg | -
Di-N-Desethylamiodarone Glucuronide Conjugate (DDEA_Glc) beta-glucuronidase | Di-N-Desethylamiodarone Glucuronide Conjugate (DDEA_Glc) + H2O -> Di-N-Desethylamiodarone (DDEA) + D-glucuronate | cytosol | - | 1116096.3.2172_56.peg | -
Desmethylastemozole Glucuronide beta-glucuronidase | Desmethylastemozole Glucuronide + H2O -> Desmethylastemizole + D-glucuronate | cytosol | - | 1116096.3.2172_56.peg | -
Digoxin 16-Glucuronide beta-glucuronidase | Digoxin 16-Glucuronide + H2O -> Digoxin + D-glucuronate + H+ | cytosol | - | 1116096.3.2172_56.peg | -
Deleobuvir Glucuronide beta-glucuronidase | Deleobuvir Glucuronide + H2O -> Deleobuvir + D-glucuronate + 2 H+ | cytosol | - | 1116096.3.2172_56.peg | -
Donepezil Metabolite M11 beta-glucuronidase | Donepezil Metabolite M11 + H2O -> 6-O-Desmethyldonepezil + D-glucuronate | cytosol | - | 1116096.3.2172_56.peg | -
Donepezil Metabolite M12 beta-glucuronidase | Donepezil Metabolite M12 + H2O -> 5-O-Desmethyl Donepezil + D-glucuronate | cytosol | - | 1116096.3.2172_56.peg | -
Donepezil Metabolite M13 beta-glucuronidase | Donepezil Metabolite M13 + H2O -> Donepezil Metabolite M9 + D-glucuronate | cytosol | - | 1116096.3.2172_56.peg | -
Donepezil Metabolite M14 beta-glucuronidase | Donepezil Metabolite M14 + H2O -> Donepezil Metabolite M9 + D-glucuronate | cytosol | - | 1116096.3.2172_56.peg | -
Etravarine Dihydroxylated Glucuronide beta-glucuronidase | Etravarine Dihydroxylated Glucuronide + H2O -> Etravarine Dihydroxylated (M4, M5, M6) + D-glucuronate + H+ | cytosol | - | 1116096.3.2172_56.peg | -
Dihydroxyvoriconazole Glucuronide beta-glucuronidase | Dihydroxyvoriconazole Glucuronide + H2O -> Dihydroxyvoriconazole + D-glucuronate + H+ | cytosol | - | 1116096.3.2172_56.peg | -
Dextrorphan O-Glucuronide beta-glucuronidase | Dextrorphan O-Glucuronide + H2O -> Dextrorphan + D-glucuronate + H+ | cytosol | - | 1116096.3.2172_56.peg | -
Efavirenz Glucuronide beta-glucuronidase | Efavirenz Glucuronide + H2O -> Efavirenz + D-glucuronate + H+ | cytosol | - | 1116096.3.2172_56.peg | -
Eltrombopag Glucuronide (M2) beta-glucuronidase | Eltrombopag Glucuronide (M2) + H2O -> Eltrombopag + D-glucuronate + H+ | cytosol | - | 1116096.3.2172_56.peg | -
Eltrombopag M4 (Glucuronide Conjugate) beta-glucuronidase | Eltrombopag M4 (Glucuronide Conjugate) + H2O -> D-glucuronate + H+ + Sb_Y (Intermediate Of M4) | cytosol | - | 1116096.3.2172_56.peg | -
Estradiol-17-glucuronide beta-glucuronidase | 17beta-estradiol 3-glucosiduronic acid + H2O -> Estradiol c + D-glucuronate + H+ | cytosol | - | 1116096.3.2172_56.peg | -
Estriol-16-glucuronide beta-glucuronidase | 16-Glucuronide-estriol + H2O -> Estriol c + D-glucuronate + H+ | cytosol | - | 1116096.3.2172_56.peg | -
Estrone-3-glucuronide beta-glucuronidase | estrone 3-glucosiduronic acid + H2O -> Estrone cytosol + D-glucuronate + H+ | cytosol | - | 1116096.3.2172_56.peg | -
Ezetimibe Glucuronide beta-glucuronidase | Ezetimibe Glucuronide + H2O -> Ezetimibe + D-glucuronate | cytosol | - | 1116096.3.2172_56.peg | -
Cytosine Deaminase (5-Fluorocytosine) | 5-Fluorocytosine + H2O + H+ -> 5-Fluorouracil + Ammonium | cytosol | - | 1116096.3.764.peg | -
Cytosine Deaminase (5-Fluorocytosine), periplasmatic | 5-Fluorocytosine + H2O + H+ -> 5-Fluorouracil + Ammonium | periplasm | - | - | -
fluvstatin-glucuronide beta-glucuronidase | fluvstatin-glucuronide + H2O -> fluvastatin + D-glucuronate | cytosol | - | 1116096.3.2172_56.peg | -
des-isopropyl-dihydro-fluvastatin-tetranor-glucuronide beta-glucuronidase | des-isopropyl-dihydro-fluvastatin-tetranor-glucuronide + H2O -> des-isopropyl-dihydro-fluvastatin-tetranor + D-glucuronate | cytosol | - | 1116096.3.2172_56.peg | -
Galantamine Glucuronide beta-glucuronidase | Galantamine Glucuronide + H2O -> D-glucuronate + Galantamine | cytosol | - | 1116096.3.2172_56.peg | -
Gemfibrozil 1-O-Beta-Glucuronide beta-glucuronidase | Gemfibrozil 1-O-Beta-Glucuronide + H2O -> D-glucuronate + Gemfibrozil + H+ | cytosol | - | 1116096.3.2172_56.peg | -
M3 Glucuronide beta-glucuronidase | M3 Glucuronide + H2O -> D-glucuronate + Gemfibrozil M3 (Benzoic Acid Metabolite) + H+ | cytosol | - | 1116096.3.2172_56.peg | -
M2 Glucuronide beta-glucuronidase | M2 Glucuronide + H2O -> D-glucuronate + Gemfibrozil M2 (Benzyl Alcohol Metabolite) + H+ | cytosol | - | 1116096.3.2172_56.peg | -
M1 Glucuronide beta-glucuronidase | M1 Glucuronide + H2O -> D-glucuronate + Gemfibrozil M1 (4-Ring Hydroxylated Metabolite) + H+ | cytosol | - | 1116096.3.2172_56.peg | -
glucuronide-thiomethyl-acetaminophen conjugate beta-glucuronidase | glucuronide-thiomethyl-acetaminophen conjugate + H2O -> D-glucuronate + thiomethyl-conjugate-acetaminophen | cytosol | - | 1116096.3.2172_56.peg | -
H+/K+ Gastric/Non-Gastric P-ATPase And ABC ATPase, periplasmatic | ATP [cytosol] + H2O [cytosol] + potassium [periplasm] -> ADP [cytosol] + H+ [periplasm] + potassium [cytosol] + phosphate [cytosol] | several | 3.6.3.10, 3.6.3.12 | - | -
Hesperetin 3 7-Diglucuronide beta-glucuronidase | H2O + Hesperetin 3,7-Diglucuronide -> D-glucuronate + Hesperetin 7-O-Glucuronide (Aglycone Of Hesperidin) | cytosol | - | 1116096.3.2172_56.peg | -
Hesperetin 7-O-Glucuronide (Aglycone Of Hesperidin) beta-glucuronidase | H2O + Hesperetin 7-O-Glucuronide (Aglycone Of Hesperidin) -> D-glucuronate + Hesperetin | cytosol | - | 1116096.3.2172_56.peg | -
Hesperetin 3 7-Diglucuronide beta-glucuronidase | H2O + Hesperetin 3,7-Diglucuronide -> D-glucuronate + Hesperetin 3-O-Glucuronide (Aglycone Of Hesperidin) | cytosol | - | 1116096.3.2172_56.peg | -
Hesperetin 3-O-Glucuronide (Aglycone Of Hesperidin) beta-glucuronidase | H2O + Hesperetin 3-O-Glucuronide (Aglycone Of Hesperidin) -> D-glucuronate + Hesperetin | cytosol | - | 1116096.3.2172_56.peg | -
Hesperetin 3-O-Glucuronide 7-Sulfate beta-glucuronidase | H2O + Hesperetin 3-O-Glucuronide 7-Sulfate -> D-glucuronate + H+ + Hesperetin 7-O-Sulfate | cytosol | - | 1116096.3.2172_56.peg | -
Hesperetin 7-O-Glucuronide 3-Sulfate beta-glucuronidase | H2O + Hesperetin 7-O-Glucuronide 3-Sulfate -> D-glucuronate + H+ + Hesperetin 3-O-Sulfate | cytosol | - | 1116096.3.2172_56.peg | -
ibuprofen acyl glucuronide beta-glucuronidase | H2O + ibuprofen acyl glucuronide -> D-glucuronate + H+ + ibuprofen-S | cytosol | - | 1116096.3.2172_56.peg | -
Indomethacin Glucuronide beta-glucuronidase | H2O + Indomethacin Glucuronide -> D-glucuronate + H+ + Indomethacin | cytosol | - | 1116096.3.2172_56.peg | -
Indanyl Glucuronide M1 beta-glucuronidase | H2O + Indanyl Glucuronide M1 -> D-glucuronate + H+ + Indinavir | cytosol | - | 1116096.3.2172_56.peg | -
5-aminosalicylic acid acetylation | Acetyl-CoA + Isoniazid <-> N-Acetylisoniazid + CoA | cytosol | - | 1116096.3.1960_48.peg | -
Isosorbide 5-Mononitrate 2-Beta-D-Glucuronide beta-glucuronidase | H2O + Isosorbide 5-Mononitrate 2-Beta-D-Glucuronide -> D-glucuronate + Isosorbide 5-Mononitrate | cytosol | - | 1116096.3.2172_56.peg | -
Ketoprofen Glucuronide beta-glucuronidase | H2O + Ketoprofen Glucuronide -> D-glucuronate + H+ + Ketoprofen (2-(3-Benzoylphenyl)Propionic Acid) | cytosol | - | 1116096.3.2172_56.peg | -
Losartan-N1-glucuronide beta-glucuronidase | H2O + Losartan-N1-glucuronide -> D-glucuronate + H+ + Losartan | cytosol | - | 1116096.3.2172_56.peg | -
Losartan-M4 (glucuronide derivative) beta-glucuronidase | H2O + Losartan-M4 (glucuronide derivative) -> D-glucuronate + H+ + Losartan-E3174/ losartan-M6 | cytosol | - | 1116096.3.2172_56.peg | -
Losartan-N2-glucuronide / Losartan-M7 beta-glucuronidase | H2O + Losartan-N2-glucuronide / Losartan-M7 -> D-glucuronate + H+ + Losartan | cytosol | - | 1116096.3.2172_56.peg | -
Midazolam-glucuronide beta-glucuronidase | H2O + Midazolam-Glucuronide -> D-glucuronate + H+ + Midazolam | cytosol | - | 1116096.3.2172_56.peg | -
Midazolam Glucuronide beta-glucuronidase | H2O + Midazolam Glucuronide -> D-glucuronate + Midazolam | cytosol | - | 1116096.3.2172_56.peg | -
Misonidazole Glucuronide beta-glucuronidase | H2O + Misonidazole Glucuronide -> D-glucuronate + Misonidazole | cytosol | - | 1116096.3.2172_56.peg | -
Morphine 3-Glucuronide beta-glucuronidase | H2O + Morphine 3-Glucuronide -> D-glucuronate + H+ + Morphine | cytosol | - | 1116096.3.2172_56.peg | -
Morphine 6-Glucuronide beta-glucuronidase | H2O + Morphine 6-Glucuronide -> D-glucuronate + H+ + Morphine | cytosol | - | 1116096.3.2172_56.peg | -
Metronidazole Beta-D-Glucuronide beta-glucuronidase | H2O + Metronidazole Beta-D-Glucuronide -> D-glucuronate + Metronidazole | cytosol | - | 1116096.3.2172_56.peg | -
Nisoldipine (M5) Glucuronide beta-glucuronidase | H2O + Nisoldipine (M5) Glucuronide -> D-glucuronate + H+ + Nisoldipine (M5) | cytosol | - | 1116096.3.2172_56.peg | -
Norverapamil Glucuronide beta-glucuronidase | H2O + H+ + Norverapamil Glucuronide -> D-glucuronate + Norverapamil | cytosol | - | 1116096.3.2172_56.peg | -
beta-glucuronidase reaction product export Norverapamil, periplasmatic | Norverapamil [cytosol] -> Norverapamil [periplasm] | several | - | - | -
Nitrazepam Microbiota nitroreduction, periplasmatic | 3 H+ [periplasm] + 3 NADPH [cytosol] + Nitrazepam, Benzalin, Neozepam [periplasm] <-> 7-Amino Nitrozepam [periplasm] + 2 H2O [periplasm] + 3 NADP+ [cytosol] | several | - | - | -
N-Hydroxylated Phenacetin Glucuronide beta-glucuronidase | N-Hydroxylated Phenacetin Glucuronide + H2O -> N-Hydroxylated Phenacetin + D-glucuronate | cytosol | - | 1116096.3.2172_56.peg | -
O-Desmethylepigalantamine Glucuronide beta-glucuronidase | H2O + O-Desmethylepigalantamine Glucuronide -> D-glucuronate + O-Desmethylepigalantamine | cytosol | - | 1116096.3.2172_56.peg | -
O-Desmethylgalantamine Glucuronide beta-glucuronidase | H2O + O-Desmethylgalantamine Glucuronide -> D-glucuronate + O-Desmethylgalantamine | cytosol | - | 1116096.3.2172_56.peg | -
Etravarine Monohydroxylated Glucuronide (M7) beta-glucuronidase | H2O + Etravarine Monohydroxylated Glucuronide (M7) -> D-glucuronate + H+ + Etravarine Monohydroxylated (M1, M2, M3) | cytosol | - | 1116096.3.2172_56.peg | -
Phenobarbital O-Glucuronide beta-glucuronidase | H2O + Phenobarbital O-Glucuronide -> D-glucuronate + P-Hydroxyphenobarbital | cytosol | - | 1116096.3.2172_56.peg | -
3-(3-Hydroxyphenyl)Propionate Glucuronide beta-glucuronidase | H2O + 3-(3-Hydroxyphenyl)Propionate Glucuronide -> D-glucuronate + p-hydroxyphenylpropionic acid | cytosol | - | 1116096.3.2172_56.peg | -
Phenacetin Glucuronide beta-glucuronidase | H2O + Phenacetin Glucuronide -> N-Hydroxylated Phenacetin + D-glucuronate | cytosol | - | 1116096.3.2172_56.peg | -
Probenecid Acyl Beta-D-Glucuronide beta-glucuronidase | H2O + Probenecid Acyl Beta-D-Glucuronide -> D-glucuronate + H+ + Probenecid | cytosol | - | 1116096.3.2172_56.peg | -
Prontosil Glucuronide beta-glucuronidase | H2O + Prontosil Glucuronide -> D-glucuronate + Prontosil | cytosol | - | 1116096.3.2172_56.peg | -
Propranolol Glucuronide beta-glucuronidase | H2O + Propranolol Glucuronide -> D-glucuronate + Propranolol | cytosol | - | 1116096.3.2172_56.peg | -
Paroxetine Mii Glucuronide beta-glucuronidase | H2O + Paroxetine Mii Glucuronide -> D-glucuronate + H+ + Paroxetine Mii | cytosol | - | 1116096.3.2172_56.peg | -
Paroxetine Mi Glucuronide beta-glucuronidase | H2O + Paroxetine Mi Glucuronide -> D-glucuronate + H+ + Paroxetine Mi | cytosol | - | 1116096.3.2172_56.peg | -
pitavastatin-glucuronide beta-glucuronidase | 2 H2O + pitavastatin-glucuronide -> 2 D-glucuronate + 2 H+ + pitavastatin | cytosol | - | 1116096.3.2172_56.peg | -
pravastatin glucuronide beta-glucuronidase | H2O + pravastatin glucuronide -> D-glucuronate + pravastatin | cytosol | - | 1116096.3.2172_56.peg | -
Lactam N-Glucuronide Of R406 beta-glucuronidase | H2O + Lactam N-Glucuronide Of R406 -> D-glucuronate + H+ + R406 | cytosol | - | 1116096.3.2172_56.peg | -
Glucuronide R529 beta-glucuronidase | H2O + Glucuronide R529 -> D-glucuronate + H+ + R529 | cytosol | - | 1116096.3.2172_56.peg | -
Regorafenib-glucuronide beta-glucuronidase | H2O + regorafenib-N-ß-glucuronide -> D-glucuronate + H+ + Regorafenib | cytosol | - | 1116096.3.2172_56.peg | -
Repaglinide Acyl-Beta-D-Glucuronide beta-glucuronidase | H2O + Repaglinide Acyl-Beta-D-Glucuronide -> D-glucuronate + H+ + Repaglinide | cytosol | - | 1116096.3.2172_56.peg | -
SKF 104557 Carbamyl Glucuronide beta-glucuronidase | H2O + SKF 104557 Carbamyl Glucuronide -> CO2 + D-glucuronate + H+ + SKF 104557 (N-Despropyl Ropinirole) | cytosol | - | 1116096.3.2172_56.peg | -
SKF 96990 Glucuronide beta-glucuronidase | H2O + SKF 96990 Glucuronide -> D-glucuronate + SKF 96990 | cytosol | - | 1116096.3.2172_56.peg | -
SKF 89124 Glucuronide beta-glucuronidase | H2O + SKF 89124 Glucuronide -> D-glucuronate + Hydroxy Ropinirole | cytosol | - | 1116096.3.2172_56.peg | -
rosuvastatin-glucuronide beta-glucuronidase | 2 H2O + rosuvastatin-glucuronide -> 2 D-glucuronate + 2 H+ + rosuvastatin | cytosol | - | 1116096.3.2172_56.peg | -
R-6-Hydroxywarfarin Glucuronate beta-glucuronidase | R-6-Hydroxywarfarin Glucuronate + H2O -> R-6-Hydroxywarfarin + D-glucuronate + 2 H+ | cytosol | - | 1116096.3.2172_56.peg | -
R-7-Hydroxy Warfarin Glucuronate beta-glucuronidase | R-7-Hydroxy Warfarin Glucuronate + H2O -> R-7-Hydroxywarfarin + D-glucuronate + 2 H+ | cytosol | - | 1116096.3.2172_56.peg | -
R-8-Hydroxywarfarin Glucuronate beta-glucuronidase | R-8-Hydroxywarfarin Glucuronate + H2O -> R-8-Hydroxywarfarin + D-glucuronate + 2 H+ | cytosol | - | 1116096.3.2172_56.peg | -
SCH 488128 beta-glucuronidase | H2O + SCH 488128 -> Ezetimibe + D-glucuronate | cytosol | - | 1116096.3.2172_56.peg | -
SCH 57871 Glucuronide beta-glucuronidase | H2O + SCH 57871 Glucuronide -> D-glucuronate + SCH 57871 | cytosol | - | 1116096.3.2172_56.peg | -
Selenate reductase (2-demethylmenaquinone), periplasmatic | 2-Demethylmenaquinol 8 [cytosol] + selenate [periplasm] -> 2-Demethylmenaquinone 8 [cytosol] + H2O [periplasm] + selenite [periplasm] | several | - | - | -
Selenate reductase (Menaquinol), periplasmatic | Menaquinol 8 [cytosol] + selenate [periplasm] -> H2O [periplasm] + Menaquinone 8 [cytosol] + selenite [periplasm] | several | - | - | -
Nw 1689 Acyl Glucuronide beta-glucuronidase | H2O + Nw 1689 Acyl Glucuronide -> D-glucuronate + H+ + Nw 1689 (N-Dealkylated Safinamide) | cytosol | - | 1116096.3.2172_56.peg | -
Sulfathiazole Glucuronide beta-glucuronidase | H2O + Sulfathiazole Glucuronide -> D-glucuronate + Sulfathiazole | cytosol | - | 1116096.3.2172_56.peg | -
simvastatin-acyl-glucuronide beta-glucuronidase | H2O + simvastatin-acyl-glucuronide -> D-glucuronate + H+ + simvastatin dihydroxy acid form | cytosol | - | 1116096.3.2172_56.peg | -
2-Sulfamoylacetylphenol Glucuronide beta-glucuronidase | H2O + 2-Sulfamoylacetylphenol Glucuronide -> D-glucuronate + H+ + 2-Sulfamoylacetylphenol | cytosol | - | 1116096.3.2172_56.peg | -
SN38 glucuronide beta-glucuronidase | H2O + SN38 glucuronide -> D-glucuronate + H+ + SN-38 | cytosol | - | 1116096.3.2172_56.peg | -
Sulfinpyrazone Glucuronide beta-glucuronidase | H2O + Sulfinpyrazone Glucuronide -> D-glucuronate + Sulfinpyrazone | cytosol | - | 1116096.3.2172_56.peg | -
Sulfinpyrazone Sulfone Glucuronide beta-glucuronidase | H2O + Sulfinpyrazone Sulfone Glucuronide -> D-glucuronate + Sulfinpyrazone Sulfone | cytosol | - | 1116096.3.2172_56.peg | -
Sitagliptin M3 (Ether Glucuronide Conjugate Of A Hydroxylated Derivative) beta-glucuronidase | H2O + Sitagliptin M3 (Ether Glucuronide Conjugate Of A Hydroxylated Derivative) -> D-glucuronate + Sitagliptin | cytosol | - | 1116096.3.2172_56.peg | -
Sitagliptin M4 (N-Carbomyl Glucuronide Conjugate) beta-glucuronidase | H2O + H+ + Sitagliptin M4 (N-Carbomyl Glucuronide Conjugate) -> CO2 + D-glucuronate + Sitagliptin | cytosol | - | 1116096.3.2172_56.peg | -
S-4-Hydroxywarfarin Glucuronate beta-glucuronidase | S-4-Hydroxywarfarin Glucuronate + H2O -> S-4-Hydroxywarfarin + D-glucuronate + 2 H+ | cytosol | - | 1116096.3.2172_56.peg | -
S-6-Hydroxywarfarin Glucuronate beta-glucuronidase | S-6-Hydroxywarfarin Glucuronate + H2O -> S-6-Hydroxywarfarin + D-glucuronate + 2 H+ | cytosol | - | 1116096.3.2172_56.peg | -
N-(2-Methyl-3-Chlorophenyl)-Anthranilic Acid beta-glucuronidase | H2O + N-(2-Methyl-3-Chlorophenyl)-Anthranilic Acid -> D-glucuronate + H+ + Tolfenamic Acid | cytosol | - | 1116096.3.2172_56.peg | -
Troglitazone Glucuronide beta-glucuronidase | H2O + Troglitazone Glucuronide -> D-glucuronate + Troglitazone | cytosol | - | 1116096.3.2172_56.peg | -
NAD(P) transhydrogenase, periplasmatic | 2 H+ [periplasm] + NADH [cytosol] + NADP+ [cytosol] -> 2 H+ [cytosol] + NAD+ [cytosol] + NADPH [cytosol] | several | 1.6.1.1 | - | -
N-(2-Hydroxymethyl-3-Chlorophenyl)-Anthranilic Acid beta-glucuronidase | H2O + N-(2-Hydroxymethyl-3-Chlorophenyl)-Anthranilic Acid -> D-glucuronate + H+ + Tolfenamic Acid 2 | cytosol | - | 1116096.3.2172_56.peg | -
N-(2-Hydroxymethyl-3-Chloro-4-Hydroxyphenyl)-Anthranilic Acid beta-glucuronidase | H2O + N-(2-Hydroxymethyl-3-Chloro-4-Hydroxyphenyl)-Anthranilic Acid -> D-glucuronate + H+ + Tolfenamic Acid 2A | cytosol | - | 1116096.3.2172_56.peg | -
N-(2-Formyl-3-Chlorophenyl) Anthranilic Acid beta-glucuronidase | H2O + N-(2-Formyl-3-Chlorophenyl) Anthranilic Acid -> D-glucuronate + H+ + Tolfenamic Acid 3 | cytosol | - | 1116096.3.2172_56.peg | -
Tolfenamic Acid M4A beta-glucuronidase | H2O + Tolfenamic Acid M4A -> D-glucuronate + H+ + Tolfenamic Acid 1A | cytosol | - | 1116096.3.2172_56.peg | -
N-(2-Methyl-3- Chloro-4-Hydroxyphenyl)-Anthranilic Acid beta-glucuronidase | H2O + N-(2-Methyl-3- Chloro-4-Hydroxyphenyl)-Anthranilic Acid -> D-glucuronate + H+ + Tolfenamic Acid 1A | cytosol | - | 1116096.3.2172_56.peg | -
Tolfenamic Acid M5A beta-glucuronidase | H2O + Tolfenamic Acid M5A -> D-glucuronate + Tolfenamic Acid 1B | cytosol | - | 1116096.3.2172_56.peg | -
Tolfenamic Acid M5B beta-glucuronidase | H2O + Tolfenamic Acid M5B -> D-glucuronate + N-(2-Methyl-3-Chloro-5-Hydroxyphenyl)-Anthranilic Acid | cytosol | - | 1116096.3.2172_56.peg | -
N-(2-Methyl-3-Chloro-5-Hydroxyphenyl)-Anthranilic Acid beta-glucuronidase | H2O + N-(2-Methyl-3-Chloro-5-Hydroxyphenyl)-Anthranilic Acid -> D-glucuronate + H+ + Tolfenamic Acid 1B | cytosol | - | 1116096.3.2172_56.peg | -
N-(2-Carboxy-3-Chlorophenyl)-Anthranilic Acid beta-glucuronidase | H2O + N-(2-Carboxy-3-Chlorophenyl)-Anthranilic Acid -> D-glucuronate + H+ + Tolfenamic Acid 4 | cytosol | - | 1116096.3.2172_56.peg | -
N-(2-Methyl-3-Chloro-4-Metoxyphenyl)-Anthranilic Acid beta-glucuronidase | H2O + N-(2-Methyl-3-Chloro-4-Metoxyphenyl)-Anthranilic Acid -> D-glucuronate + H+ + Tolfenamic Acid 1X | cytosol | - | 1116096.3.2172_56.peg | -
Telmisartan Glucuronide beta-glucuronidase | H2O + Telmisartan Glucuronide -> D-glucuronate + H+ + Telmisartan | cytosol | - | 1116096.3.2172_56.peg | -
Tolcapone N-Acetyl Amino Glucuronide beta-glucuronidase | H2O + Tolcapone N-Acetyl Amino Glucuronide -> D-glucuronate + Tolcapone N-Acetyl Amino Metabolite | cytosol | - | 1116096.3.2172_56.peg | -
Tolcapone Amine Glucuronide beta-glucuronidase | H2O + Tolcapone Amine Glucuronide -> D-glucuronate + Tolcapone Amine Derivative | cytosol | - | 1116096.3.2172_56.peg | -
Tolcapone 3-Beta-D-Glucuronide beta-glucuronidase | H2O + Tolcapone 3-Beta-D-Glucuronide -> D-glucuronate + Tolcapone | cytosol | - | 1116096.3.2172_56.peg | -
Tempol 1-O-Glucuronide And 4-O-Glucoside beta-glucuronidase | H2O + Tempol 1-O-Glucuronide And 4-O-Glucoside -> D-glucuronate + H+ + Tempol 4-O-Glucoside | cytosol | - | 1116096.3.2172_56.peg | -
Tempol 4-O-Glucuronide beta-glucuronidase | H2O + Tempol 4-O-Glucuronide -> D-glucuronate + H+ + Tempol Hydroxylamine | cytosol | - | 1116096.3.2172_56.peg | -
thiomethyl-sulphoxide-acetaminophen-glucuronide beta-glucuronidase | H2O + thiomethyl-sulphoxide-acetaminophen-glucuronide -> D-glucuronate + thiomethyl-sulphoxide-conjugate-acetaminophen | cytosol | - | 1116096.3.2172_56.peg | -
Eltrombopag M3 (Glucuronide Conjugate) beta-glucuronidase | 2 S-Adenosyl-L-homocysteine + Eltrombopag M3 (Glucuronide Conjugate) + 4 H+ + 2 NADH -> 2 S-Adenosyl-L-methionine + D-glucuronate + 2 NAD+ + Sb-611855 (Intermediate Of M3) | cytosol | - | 1116096.3.2172_56.peg | -
glucuronide-conjugate of 3-methoxy-acetaminophen beta-glucuronidase | S-Adenosyl-L-methionine + glucuronide-conjugate of 3-methoxy-acetaminophen + H2O -> 3-methoxy-acetaminophen + S-Adenosyl-L-homocysteine + D-glucuronate + H+ | cytosol | - | 1116096.3.2172_56.peg | -